De Novo Triacylglycerol Biosynthesis TG(a-21:0/i-13:0/a-13:0) (SMP0038429, PW039333)

Organism: Homo sapiens
Category: Metabolic

Description
A triglyceride (TG, triacylglycerol, TAG, or triacylglyceride) is an ester derived from glycerol and three fatty acids. Triglycerides are the main constituents of body fat in humans and other animals, as well as vegetable fat. They are also present in the blood to enable the bidirectional transference of adipose fat and blood glucose from the liver, and are a major component of human skin oils. (Wikipedia) De novo biosynthesis of triglycerides is also known as the phosphatidic acid pathway, and it is mainly associated with the liver and adipose tissue. All membrane-localized enzymes are coloured dark green in the image. First, dihydroxyacetone phosphate (or glycerone phosphate) from glycolysis is used by the cytosolic enzyme glycerol-3-phosphate dehydrogenase [NAD(+)] to synthesize sn-glycerol 3-phosphate. Second, the mitochondrial outer membrane enzyme glycerol-3-phosphate acyltransferase esterifies an acyl-group to the sn-1 position of sn-glycerol 3-phosphate to form 1-acyl-sn-glycerol 3-phosphate (lysophosphatidic acid or LPA). The next three steps are localized to the endoplasmic reticulum membrane. The enzyme 1-acyl-sn-glycerol-3-phosphate acyltransferase converts LPA into phosphatidic acid (1,2-diacyl-sn-glycerol 3-phosphate) by esterifying an acyl-group to the sn-2 position of the glycerol backbone. Next, magnesium-dependent phosphatidate phosphatase catalyzes the conversion of phosphatidic acid into diacylglycerol. Last, the enzyme diacylglycerol O-acyltransferase synthesizes triacylglycerol from diacylglycerol and a fatty acyl-CoA.

Reactions and transport
1. NADH + Dihydroxyacetone phosphate + Hydrogen Ion => NAD + Glycerol 3-phosphate; catalysed by Glycerol-3-phosphate dehydrogenase [NAD(+)], cytoplasmic (GPD1)
2. Anteisoheneicosanoyl-CoA + Glycerol 3-phosphate => Coenzyme A + LPA(a-21:0/0:0); catalysed by Glycerol-3-phosphate acyltransferase 1, mitochondrial (GPAM)
3. Isotridecanoyl-CoA + LPA(a-21:0/0:0) => Coenzyme A + PA(a-21:0/i-13:0); catalysed by 1-acyl-sn-glycerol-3-phosphate acyltransferase alpha (AGPAT1)
4. Water + PA(a-21:0/i-13:0) => DG(a-21:0/i-13:0/0:0) + Phosphate; catalysed by Phosphatidate phosphatase LPIN1 (LPIN1)
5. Anteisotridecanoyl-CoA + DG(a-21:0/i-13:0/0:0) => Coenzyme A + TG(a-21:0/i-13:0/a-13:0); catalysed by Diacylglycerol O-acyltransferase 1 (DGAT1)

Linked pathways
Glycolysis via Dihydroxyacetone phosphate

Proteins
Glycerol-3-phosphate acyltransferase 1, mitochondrial (GPAM, Q9HCL2); Glycerol-3-phosphate dehydrogenase [NAD(+)], cytoplasmic (GPD1, P21695); 1-acyl-sn-glycerol-3-phosphate acyltransferase alpha (AGPAT1, Q99943); Diacylglycerol O-acyltransferase 1 (DGAT1, O75907); Phosphatidate phosphatase LPIN1 (LPIN1, Q14693)

Metabolites
Anteisoheneicosanoyl-CoA; Anteisotridecanoyl-CoA; Coenzyme A; DG(a-21:0/i-13:0/0:0); Dihydroxyacetone phosphate; Glycerol 3-phosphate; Hydrogen Ion; Isotridecanoyl-CoA; LPA(a-21:0/0:0); NAD; NADH; PA(a-21:0/i-13:0); Phosphate; TG(a-21:0/i-13:0/a-13:0); Water

References
PMID 18238778, PMID 21873652, PMID 16214399, PMID 8944226, PMID 24549054, PMID 7772607, PMID 14702039, PMID 17974005